Tetrahydrobiopterin metabolism in Staphylococcus aureus subsp aureus 11819 97
Subsystem of AGORA2 Staphylococcus aureus subsp aureus 11819 97, a genome-scale metabolic model of Staphylococcus aureus subsp aureus 11819 97, version 2.01. It holds 3 reactions and 2 genes.

reaction | equation | compartment | EC | gene rule | PMID
DHPR: 6, 7-Dihydropteridine Reductase | 6,7-dihydrobiopterin + proton + Nicotinamide adenine dinucleotide - reduced → Nicotinamide adenine dinucleotide + 5,6,7,8-tetrahydrobiopterin | cytosol | 1.5.1.34 | MS7_RS13595 | -
GTPCI: GTP Cyclohydrolase I | GTP + Water → 7,8-dihydroneopterin 3-triphosphate(4-) + Formate + proton | cytosol | 3.5.4.16 | 1123523.3.535_2.peg | -
r0398: NADPH:6, 7-Dihydropteridine Oxidoreductase Ec:1.5.1.34 | 6,7-dihydrobiopterin + proton + Nicotinamide adenine dinucleotide phosphate - reduced → Nicotinamide adenine dinucleotide phosphate + 5,6,7,8-tetrahydrobiopterin | cytosol | - | MS7_RS13595 | -